Pathway: Biosynthesis of secondary metabolites - Limnoglobus roseus (part 3 of 3)
KEGG pathway lrs01110
Organism: Limnoglobus roseus (Prokaryotes > Bacteria > Planctomycetota > Limnoglobus)
Genes are placed on KEGG's reference pathway by orthology. The organism may not use every step.

Further reactions
Phosphatidylethanolamine <=> Phosphatidyl-N-methylethanolamine. S-Adenosyl-L-methionine + Phosphatidylethanolamine <=> S-Adenosyl-L-homocysteine + Phosphatidyl-N-methylethanolamine (R02056, EC 2.1.1.17). Catalysed by phosphatidylethanolamine/phosphatidyl-N-methylethanolamine N-methyltransferase: PX52LOC_00327, PX52LOC_05589.
Phosphatidyl-N-methylethanolamine <=> Phosphatidyl-N-dimethylethanolamine. S-Adenosyl-L-methionine + Phosphatidyl-N-methylethanolamine <=> S-Adenosyl-L-homocysteine + Phosphatidyl-N-dimethylethanolamine (R03424, EC 2.1.1.71). Catalysed by phosphatidylethanolamine/phosphatidyl-N-methylethanolamine N-methyltransferase: PX52LOC_00327, PX52LOC_05589.
Phosphatidyl-N-dimethylethanolamine <=> Phosphatidylcholine. S-Adenosyl-L-methionine + Phosphatidyl-N-dimethylethanolamine <=> S-Adenosyl-L-homocysteine + Phosphatidylcholine (R01320, EC 2.1.1.71). Catalysed by phosphatidylethanolamine/phosphatidyl-N-methylethanolamine N-methyltransferase: PX52LOC_00327, PX52LOC_05589.
ADP <=> ATP. ATP + NDP <=> ADP + Nucleoside triphosphate (R00331, EC 2.7.4.6). Catalysed by nucleoside-diphosphate kinase: PX52LOC_01058.
L-Glutamate 5-semialdehyde <=> L-Glutamyl 5-phosphate. L-Glutamate 5-semialdehyde + Orthophosphate + NADP+ <=> L-Glutamyl 5-phosphate + NADPH + H+ (R03313, EC 1.2.1.41). Catalysed by glutamate-5-semialdehyde dehydrogenase: PX52LOC_04281.
N-Acetyl-L-glutamate 5-semialdehyde <=> N-Acetyl-L-glutamate 5-phosphate. N-Acetyl-L-glutamate 5-semialdehyde + Orthophosphate + NADP+ <=> N-Acetyl-L-glutamate 5-phosphate + NADPH + H+ (R03443, EC 1.2.1.38). Catalysed by N-acetyl-gamma-glutamyl-phosphate reductase: PX52LOC_06602.
sn-Glycerol 3-phosphate <=> Glycerone phosphate. sn-Glycerol 3-phosphate + NAD+ <=> Glycerone phosphate + NADH + H+ (R00842, EC 1.1.1.94). Catalysed by glycerol-3-phosphate dehydrogenase (NAD(P)+): gpsA (PX52LOC_06004).
sn-Glycerol 3-phosphate <=> Glycerone phosphate. sn-Glycerol 3-phosphate + NADP+ <=> Glycerone phosphate + NADPH + H+ (R00844, EC 1.1.1.94). Catalysed by glycerol-3-phosphate dehydrogenase (NAD(P)+): gpsA.
sn-Glycerol 3-phosphate <=> Glycerone phosphate. sn-Glycerol 3-phosphate + FAD <=> Glycerone phosphate + FADH2 (R00848, EC 1.1.5.3). Catalysed by glycerol-3-phosphate dehydrogenase: PX52LOC_02106.
sn-Glycerol 3-phosphate <=> 1-Acyl-sn-glycerol 3-phosphate. Acyl phosphate + sn-Glycerol 3-phosphate <=> 1-Acyl-sn-glycerol 3-phosphate + Orthophosphate (R12241, EC 2.3.1.275). Catalysed by acyl phosphate:glycerol-3-phosphate acyltransferase: PX52LOC_01443.
D-Ribulose 5-phosphate <=> D-Xylulose 5-phosphate (R01529, EC 5.1.3.1). Catalysed by ribulose-phosphate 3-epimerase: rpe (PX52LOC_05124), PX52LOC_07276.
2-Polyprenyl-6-methoxy-1,4-benzoquinone <=> 2-Polyprenyl-3-methyl-6-methoxy-1,4-benzoquinone. 2-Polyprenyl-6-methoxy-1,4-benzoquinone + S-Adenosyl-L-methionine <=> 2-Polyprenyl-3-methyl-6-methoxy-1,4-benzoquinone + S-Adenosyl-L-homocysteine (R08774). Catalysed by demethylmenaquinone methyltransferase / 2-methoxy-6-polyprenyl-1,4-benzoquinol methylase: PX52LOC_04896.
D-Fructose 6-phosphate <=> D-Fructose 1,6-bisphosphate. ATP + D-Fructose 6-phosphate <=> ADP + D-Fructose 1,6-bisphosphate (R00756, EC 2.7.1.11). Catalysed by 6-phosphofructokinase 1: PX52LOC_07470; ATP-dependent phosphofructokinase / diphosphate-dependent phosphofructokinase: PX52LOC_00875.
D-Glyceraldehyde 3-phosphate <=> Glycerone phosphate (R01015, EC 5.3.1.1). Catalysed by triosephosphate isomerase (TIM): PX52LOC_04232.
D-Glyceraldehyde 3-phosphate <=> 3-Phospho-D-glyceroyl phosphate. D-Glyceraldehyde 3-phosphate + Orthophosphate + NAD+ <=> 3-Phospho-D-glyceroyl phosphate + NADH + H+ (R01061, EC 1.2.1.12). Catalysed by glyceraldehyde 3-phosphate dehydrogenase (phosphorylating): PX52LOC_01074.
D-Glyceraldehyde 3-phosphate + D-Fructose 6-phosphate <=> D-Erythrose 4-phosphate + D-Xylulose 5-phosphate. D-Fructose 6-phosphate + D-Glyceraldehyde 3-phosphate <=> D-Erythrose 4-phosphate + D-Xylulose 5-phosphate (R01067, EC 2.2.1.1). Catalysed by transketolase: tkt (PX52LOC_04046).
D-Glyceraldehyde 3-phosphate + Sedoheptulose 7-phosphate <=> D-Xylulose 5-phosphate + D-Ribose 5-phosphate. Sedoheptulose 7-phosphate + D-Glyceraldehyde 3-phosphate <=> D-Ribose 5-phosphate + D-Xylulose 5-phosphate (R01641, EC 2.2.1.1). Catalysed by transketolase: tkt.
D-Ribose 5-phosphate <=> 5-Phospho-alpha-D-ribose 1-diphosphate. ATP + D-Ribose 5-phosphate <=> AMP + 5-Phospho-alpha-D-ribose 1-diphosphate (R01049, EC 2.7.6.1). Catalysed by ribose-phosphate pyrophosphokinase: PX52LOC_03466.
D-Ribose 5-phosphate <=> D-Ribulose 5-phosphate (R01056, EC 5.3.1.6). Catalysed by ribose 5-phosphate isomerase A: PX52LOC_00239; ribose 5-phosphate isomerase B: rpiB (PX52LOC_03033).
D-Glyceraldehyde 3-phosphate + Sedoheptulose 7-phosphate <=> D-Erythrose 4-phosphate + D-Fructose 6-phosphate. Sedoheptulose 7-phosphate + D-Glyceraldehyde 3-phosphate <=> D-Erythrose 4-phosphate + D-Fructose 6-phosphate (R08575, EC 2.2.1.2). Catalysed by transaldolase: PX52LOC_08210.
D-Fructose 6-phosphate <=> D-Fructose 1,6-bisphosphate. Diphosphate + D-Fructose 6-phosphate <=> Orthophosphate + D-Fructose 1,6-bisphosphate (R00764, EC 2.7.1.90). Catalysed by ATP-dependent phosphofructokinase / diphosphate-dependent phosphofructokinase: PX52LOC_00875.
L-2-Aminoadipate <=> 2-Oxoadipate. L-2-Aminoadipate + 2-Oxoglutarate <=> 2-Oxoadipate + L-Glutamate (R01939, EC 2.6.1.39). Catalysed by 2-aminoadipate transaminase: PX52LOC_06117.
2-Oxoadipate <=> Glutaryl-CoA. 2-Oxoadipate + CoA + NAD+ <=> Glutaryl-CoA + CO2 + NADH + H+ (R01933, EC 1.2.1.-). Catalysed by dihydrolipoyl dehydrogenase: lpdA_1, lpdA_2; 2-oxoglutarate dehydrogenase E2 component (dihydrolipoamide succinyltransferase): PX52LOC_06033.
Indole <=> L-Tryptophan. L-Serine + Indole <=> L-Tryptophan + H2O (R00674, EC 4.2.1.20). Catalysed by tryptophan synthase alpha chain: PX52LOC_02129; tryptophan synthase beta chain: trpB.
L-Arginine <=> Agmatine. L-Arginine <=> Agmatine + CO2 (R00566, EC 4.1.1.19). Catalysed by arginine decarboxylase: PX52LOC_07106.
Agmatine <=> Putrescine. Agmatine + H2O <=> Putrescine + Urea (R01157, EC 3.5.3.11). Catalysed by agmatinase: PX52LOC_00543.
Agmatine <=> N-Carbamoylputrescine. Agmatine + H2O <=> N-Carbamoylputrescine + Ammonia (R01416, EC 3.5.3.12). Catalysed by agmatine deiminase: PX52LOC_04173.
Isocitrate <=> 2-Oxoglutarate. Isocitrate + NAD+ <=> 2-Oxoglutarate + CO2 + NADH + H+ (R00709, EC 1.1.1.41). Catalysed by isocitrate dehydrogenase (NAD+): PX52LOC_05439, PX52LOC_05448.
Isocitrate <=> Oxalosuccinate. Isocitrate + NADP+ <=> Oxalosuccinate + NADPH + H+ (R01899, EC 1.1.1.42). Catalysed by isocitrate dehydrogenase: PX52LOC_01084.
Oxalosuccinate <=> 2-Oxoglutarate. Oxalosuccinate <=> 2-Oxoglutarate + CO2 (R00268, EC 1.1.1.42). Catalysed by isocitrate dehydrogenase: PX52LOC_01084.
(S)-Malate <=> Fumarate. (S)-Malate <=> Fumarate + H2O (R01082, EC 4.2.1.2). Catalysed by fumarate hydratase, class II: fumC (PX52LOC_07388).
D-Glucose 1-phosphate <=> alpha-D-Glucose 6-phosphate (R00959, EC 5.4.2.2). Catalysed by phosphoglucomutase: PX52LOC_04148.
alpha-D-Glucose 6-phosphate <=> beta-D-Glucose 6-phosphate (R02739, EC 5.3.1.9). Catalysed by glucose-6-phosphate isomerase: PX52LOC_00820, PX52LOC_08201.
beta-D-Glucose 6-phosphate <=> D-Glucono-1,5-lactone 6-phosphate. beta-D-Glucose 6-phosphate + NADP+ <=> D-Glucono-1,5-lactone 6-phosphate + NADPH + H+ (R02736, EC 1.1.1.363, 1.1.1.49). Catalysed by glucose-6-phosphate 1-dehydrogenase: zwf (PX52LOC_05502).
D-Glucono-1,5-lactone 6-phosphate <=> 6-Phospho-D-gluconate. D-Glucono-1,5-lactone 6-phosphate + H2O <=> 6-Phospho-D-gluconate (R02035, EC 3.1.1.31). Catalysed by 6-phosphogluconolactonase: PX52LOC_01099, PX52LOC_06159.
6-Phospho-D-gluconate <=> D-Ribulose 5-phosphate. 6-Phospho-D-gluconate + NADP+ <=> D-Ribulose 5-phosphate + CO2 + NADPH + H+ (R01528, EC 1.1.1.44). Catalysed by 6-phosphogluconate dehydrogenase: PX52LOC_02765, gnd (PX52LOC_02898).
6-Phospho-D-gluconate <=> D-Ribulose 5-phosphate. 6-Phospho-D-gluconate + NAD+ <=> D-Ribulose 5-phosphate + CO2 + NADH + H+ (R10221, EC 1.1.1.343). Catalysed by 6-phosphogluconate dehydrogenase: PX52LOC_02765, gnd.
beta-D-Glucose 6-phosphate <=> D-Glucono-1,5-lactone 6-phosphate. beta-D-Glucose 6-phosphate + NAD+ <=> D-Glucono-1,5-lactone 6-phosphate + NADH + H+ (R10907, EC 1.1.1.363). Catalysed by glucose-6-phosphate 1-dehydrogenase: zwf.
alpha-D-Glucose 6-phosphate <=> beta-D-Fructose 6-phosphate (R02740, EC 5.3.1.9). Catalysed by glucose-6-phosphate isomerase: PX52LOC_00820, PX52LOC_08201.
alpha-D-Glucose 6-phosphate <=> D-Fructose 6-phosphate (R13199, EC 5.3.1.9). Catalysed by glucose-6-phosphate isomerase: PX52LOC_00820, PX52LOC_08201.
D-Glucose 1-phosphate <=> D-Glucose 6-phosphate (R08639, EC 5.4.2.2). Catalysed by phosphoglucomutase: PX52LOC_04148.
D-Glucose 6-phosphate <=> D-Glucose. ATP + D-Glucose <=> ADP + D-Glucose 6-phosphate (R00299, EC 2.7.1.2). Catalysed by glucokinase: PX52LOC_06461, PX52LOC_06463, PX52LOC_06816.
D-Glucono-1,5-lactone <=> D-Gluconic acid. D-Glucono-1,5-lactone + H2O <=> D-Gluconic acid (R01519, EC 3.1.1.17). Catalysed by gluconolactonase: PX52LOC_00345, PX52LOC_02614, PX52LOC_02724, PX52LOC_04333.
D-Gluconic acid <=> 6-Phospho-D-gluconate. ATP + D-Gluconic acid <=> ADP + 6-Phospho-D-gluconate (R01737, EC 2.7.1.12). Catalysed by gluconokinase: PX52LOC_07383.
D-Glucose <=> D-Glucono-1,5-lactone. D-Glucose + Ubiquinone <=> D-Glucono-1,5-lactone + Ubiquinol (R06620, EC 1.1.5.2). Catalysed by quinoprotein glucose dehydrogenase: PX52LOC_00498, PX52LOC_01383.
D-Glucose 6-phosphate <=> D-Fructose 6-phosphate (R00771, EC 5.3.1.9). Catalysed by glucose-6-phosphate isomerase: PX52LOC_00820, PX52LOC_08201.
D-Glucose 6-phosphate <=> 1D-myo-Inositol 3-phosphate (R07324, EC 5.5.1.4). Catalysed by myo-inositol-1-phosphate synthase: PX52LOC_02697.
1D-myo-Inositol 3-phosphate <=> myo-Inositol. 1D-myo-Inositol 3-phosphate + H2O <=> myo-Inositol + Orthophosphate (R01187, EC 3.1.3.25). Catalysed by myo-inositol-1(or 4)-monophosphatase: PX52LOC_00838.
myo-Inositol <=> 2,4,6/3,5-Pentahydroxycyclohexanone. myo-Inositol + NAD+ <=> 2,4,6/3,5-Pentahydroxycyclohexanone + NADH + H+ (R01183, EC 1.1.1.18). Catalysed by myo-inositol 2-dehydrogenase / D-chiro-inositol 1-dehydrogenase: PX52LOC_05497, PX52LOC_06607.
Starch <=> D-Glucose 1-phosphate. Starch + Orthophosphate <=> Amylose + D-Glucose 1-phosphate (R02111, EC 2.4.1.1). Catalysed by glycogen phosphorylase: PX52LOC_03704, PX52LOC_07089; 4-alpha-glucanotransferase: malQ (PX52LOC_05085).
Starch <=> Maltose + Dextrin. Starch <=> Dextrin + Maltose (R02112, EC 3.2.1.1). Catalysed by maltose alpha-D-glucosyltransferase / alpha-amylase: treS (PX52LOC_06828).
Maltodextrin <=> Maltose. Maltodextrin + H2O <=> Maltose (R11262, EC 3.2.1.1). Catalysed by maltose alpha-D-glucosyltransferase / alpha-amylase: treS.
Succinate <=> Succinyl-CoA. ATP + Succinate + CoA <=> ADP + Orthophosphate + Succinyl-CoA (R00405, EC 6.2.1.5). Catalysed by succinyl-CoA synthetase alpha subunit: PX52LOC_01595; succinyl-CoA synthetase beta subunit: PX52LOC_01597.
Succinate <=> Fumarate. Quinone + Succinate <=> Hydroquinone + Fumarate (R02164, EC 1.3.5.1). Catalysed by succinate dehydrogenase flavoprotein subunit: sdhA (PX52LOC_08162); succinate dehydrogenase iron-sulfur subunit: PX52LOC_08163; succinate dehydrogenase cytochrome b subunit: PX52LOC_08161.
L-Threonine <=> Glycine. L-Threonine <=> Glycine + Acetaldehyde (R00751, EC 4.1.2.48). Catalysed by threonine aldolase: PX52LOC_05193.
L-Threonine <=> 2-Oxobutanoate. L-Threonine <=> 2-Oxobutanoate + Ammonia (R00996, EC 4.3.1.19). Catalysed by threonine dehydratase: ilvA.
Zeaxanthin <=> Zeaxanthin diglucoside. Zeaxanthin + 2 UDP-glucose <=> Zeaxanthin diglucoside + 2 UDP (R07574, EC 2.4.1.276). Catalysed by zeaxanthin glucosyltransferase: PX52LOC_02053.
Penicillin <=> 6-Aminopenicillanate. Penicillin + H2O <=> Carboxylate + 6-Aminopenicillanate (R02170, EC 3.5.1.11). Catalysed by penicillin G amidase: PX52LOC_03137.
Penicillin <=> Penicilloic acid. Penicillin + H2O <=> Penicilloic acid (R06363, EC 3.5.2.6). Catalysed by beta-lactamase class A: PX52LOC_05294.
Fe-coproporphyrin III <=> Coproporphyrin III. Fe-coproporphyrin III + 2 H+ <=> Coproporphyrin III + Fe2+ (R11329, EC 4.99.1.9). Catalysed by protoporphyrin/coproporphyrin ferrochelatase: PX52LOC_07266.
Aminofructose 6-phosphate <=> Iminoerythrose 4-phosphate. Aminofructose 6-phosphate + D-Ribose 5-phosphate <=> Iminoerythrose 4-phosphate + Sedoheptulose 7-phosphate (R06590, EC 2.2.1.1). Catalysed by transketolase: tkt.
4,4'-Diaponeurosporene <=> 4,4'-Diaponeurosporenic acid. 4,4'-Diaponeurosporene + 3 Reduced acceptor + 3 Oxygen <=> 4,4'-Diaponeurosporenic acid + 3 Acceptor + 4 H2O (R07654). Catalysed by diapolycopene oxygenase: PX52LOC_03471.
4,4'-Diapolycopene <=> 4,4'-Diapolycopenedial. 4,4'-Diapolycopene + 4 Reduced acceptor + 4 Oxygen <=> 4,4'-Diapolycopenedial + 4 Acceptor + 6 H2O (R09671, EC 1.14.99.44). Catalysed by diapolycopene oxygenase: PX52LOC_03471.
AMP <=> ADP. ATP + AMP <=> 2 ADP (R00127, EC 2.7.4.3). Catalysed by adenylate kinase: PX52LOC_02121.
IMP <=> 1-(5'-Phosphoribosyl)-5-formamido-4-imidazolecarboxamide. IMP + H2O <=> 1-(5'-Phosphoribosyl)-5-formamido-4-imidazolecarboxamide (R01127, EC 3.5.4.10). Catalysed by phosphoribosylaminoimidazolecarboxamide formyltransferase / IMP cyclohydrolase: PX52LOC_07141.
IMP <=> Xanthosine 5'-phosphate. IMP + NAD+ + H2O <=> Xanthosine 5'-phosphate + NADH + H+ (R01130, EC 1.1.1.205). Catalysed by IMP dehydrogenase: PX52LOC_03026.
Xanthosine 5'-phosphate <=> Xanthine. Xanthosine 5'-phosphate + Diphosphate <=> Xanthine + 5-Phospho-alpha-D-ribose 1-diphosphate (R02142, EC 2.4.2.8). Catalysed by hypoxanthine phosphoribosyltransferase: hpt (PX52LOC_05994).
Xanthosine 5'-phosphate <=> Xanthosine. Xanthosine 5'-phosphate + H2O <=> Xanthosine + Orthophosphate (R02719, EC 3.1.3.5). Catalysed by 5'-nucleotidase: PX52LOC_02459; 5'/3'-nucleotidase: PX52LOC_02977.
Xanthosine <=> Xanthine. Xanthosine + Orthophosphate <=> Xanthine + alpha-D-Ribose 1-phosphate (R02297, EC 2.4.2.1). Catalysed by purine-nucleoside phosphorylase: PX52LOC_03116, PX52LOC_08107.
Sulfate <=> Adenylyl sulfate. ATP + Sulfate <=> Diphosphate + Adenylyl sulfate (R00529, EC 2.7.7.4). Catalysed by bifunctional enzyme CysN/CysC: PX52LOC_01566; sulfate adenylyltransferase subunit 2: PX52LOC_01565.
L-Asparagine <=> L-Aspartate. ATP + L-Aspartate + L-Glutamine + H2O <=> AMP + Diphosphate + L-Asparagine + L-Glutamate (R00578, EC 6.3.5.4). Catalysed by asparagine synthase (glutamine-hydrolysing): PX52LOC_00379, asnB (PX52LOC_01562), PX52LOC_07197.
Ethanol <=> Acetaldehyde. Ethanol + NADP+ <=> Acetaldehyde + NADPH + H+ (R00746, EC 1.1.1.2). Catalysed by alcohol/geraniol dehydrogenase (NADP+): PX52LOC_02726; alcohol dehydrogenase (NADP+): PX52LOC_03451.
Ethanol <=> Acetaldehyde. Ethanol + NAD+ <=> Acetaldehyde + NADH + H+ (R00754, EC 1.1.1.1). Catalysed by alcohol dehydrogenase: PX52LOC_01574.
5-Phosphoribosylamine <=> 5-Phospho-alpha-D-ribose 1-diphosphate. 5-Phosphoribosylamine + Diphosphate + L-Glutamate <=> L-Glutamine + 5-Phospho-alpha-D-ribose 1-diphosphate + H2O (R01072, EC 2.4.2.14). Catalysed by amidophosphoribosyltransferase: PX52LOC_03984.
L-Leucine <=> 4-Methyl-2-oxopentanoate. L-Leucine + 2-Oxoglutarate <=> 4-Methyl-2-oxopentanoate + L-Glutamate (R01090, EC 2.6.1.42). Catalysed by branched-chain amino acid aminotransferase: PX52LOC_02721, ilvE_2.
alpha-D-Glucose <=> beta-D-Glucose (R01602, EC 5.1.3.3). Catalysed by aldose 1-epimerase: PX52LOC_04899, PX52LOC_05089.
beta-D-Glucose <=> beta-D-Glucose 6-phosphate. ATP + beta-D-Glucose <=> ADP + beta-D-Glucose 6-phosphate (R01600, EC 2.7.1.2). Catalysed by glucokinase: PX52LOC_06461, PX52LOC_06463, PX52LOC_06816.
beta-D-Glucose <=> beta-D-Glucose 6-phosphate. Polyphosphate + beta-D-Glucose <=> Polyphosphate + beta-D-Glucose 6-phosphate (R02187, EC 2.7.1.63). Catalysed by polyphosphate glucokinase: PX52LOC_07460.
Apo-[acyl-carrier protein] <=> Acyl-carrier protein. CoA + Apo-[acyl-carrier protein] <=> Adenosine 3',5'-bisphosphate + Acyl-carrier protein (R01625, EC 2.7.8.7). Catalysed by holo-[acyl-carrier protein] synthase: PX52LOC_05238.
alpha-D-Glucose <=> alpha-D-Glucose 6-phosphate. ATP + alpha-D-Glucose <=> ADP + alpha-D-Glucose 6-phosphate (R01786, EC 2.7.1.2). Catalysed by glucokinase: PX52LOC_06461, PX52LOC_06463, PX52LOC_06816.
(S)-3-Hydroxybutanoyl-CoA <=> Acetoacetyl-CoA. (S)-3-Hydroxybutanoyl-CoA + NAD+ <=> Acetoacetyl-CoA + NADH + H+ (R01975, EC 1.1.1.35). Catalysed by 3-hydroxyacyl-CoA dehydrogenase / enoyl-CoA hydratase / 3-hydroxybutyryl-CoA epimerase: PX52LOC_02896.
alpha-D-Glucose <=> alpha-D-Glucose 6-phosphate. Polyphosphate + alpha-D-Glucose <=> Polyphosphate + alpha-D-Glucose 6-phosphate (R02189, EC 2.7.1.63). Catalysed by polyphosphate glucokinase: PX52LOC_07460.
N-Acetylornithine <=> N-Acetyl-L-glutamate 5-semialdehyde. N-Acetylornithine + 2-Oxoglutarate <=> N-Acetyl-L-glutamate 5-semialdehyde + L-Glutamate (R02283, EC 2.6.1.11). Catalysed by acetylornithine/N-succinyldiaminopimelate aminotransferase: PX52LOC_03529.
(S)-3-Hydroxybutanoyl-CoA <=> Crotonoyl-CoA. (S)-3-Hydroxybutanoyl-CoA <=> Crotonoyl-CoA + H2O (R03026, EC 4.2.1.150, 4.2.1.17). Catalysed by short-chain-enoyl-CoA hydratase: PX52LOC_06087; 3-hydroxyacyl-CoA dehydrogenase / enoyl-CoA hydratase / 3-hydroxybutyryl-CoA epimerase: PX52LOC_02896.
Links (S)-2-Methylbutanoyl-CoA and CoA. (S)-2-Methylbutanoyl-CoA + Enzyme N6-(dihydrolipoyl)lysine <=> CoA + [Dihydrolipoyllysine-residue (2-methylpropanoyl)transferase] S-(2-methylbutanoyl)dihydrolipoyllysine (R03174, EC 2.3.1.168). Catalysed by 2-oxoisovalerate dehydrogenase E2 component (dihydrolipoyl transacylase): PX52LOC_01247.
5-Phosphoribosylamine <=> 5'-Phosphoribosylglycinamide. ATP + 5-Phosphoribosylamine + Glycine <=> ADP + Orthophosphate + 5'-Phosphoribosylglycinamide (R04144, EC 6.3.4.13). Catalysed by phosphoribosylamine---glycine ligase: PX52LOC_05143.
5'-Phosphoribosylglycinamide <=> 5'-Phosphoribosyl-N-formylglycinamide. 10-Formyltetrahydrofolate + 5'-Phosphoribosylglycinamide <=> Tetrahydrofolate + 5'-Phosphoribosyl-N-formylglycinamide (R04325, EC 2.1.2.2). Catalysed by phosphoribosylglycinamide formyltransferase 1: PX52LOC_01171.
5'-Phosphoribosyl-N-formylglycinamide <=> 2-(Formamido)-N1-(5'-phosphoribosyl)acetamidine. ATP + 5'-Phosphoribosyl-N-formylglycinamide + L-Glutamine + H2O <=> ADP + Orthophosphate + 2-(Formamido)-N1-(5'-phosphoribosyl)acetamidine + L-Glutamate (R04463, EC 6.3.5.3). Catalysed by phosphoribosylformylglycinamidine synthase subunit PurQ / glutaminase: purQ; phosphoribosylformylglycinamidine synthase subunit PurSL: purL (PX52LOC_05248).
2-(Formamido)-N1-(5'-phosphoribosyl)acetamidine <=> Aminoimidazole ribotide. ATP + 2-(Formamido)-N1-(5'-phosphoribosyl)acetamidine <=> ADP + Orthophosphate + Aminoimidazole ribotide (R04208, EC 6.3.3.1). Catalysed by phosphoribosylformylglycinamidine cyclo-ligase: PX52LOC_01238.
Aminoimidazole ribotide <=> 5-Carboxyamino-1-(5-phospho-D-ribosyl)imidazole. ATP + Aminoimidazole ribotide + HCO3- <=> ADP + Orthophosphate + 5-Carboxyamino-1-(5-phospho-D-ribosyl)imidazole (R07404, EC 6.3.4.18). Catalysed by 5-(carboxyamino)imidazole ribonucleotide synthase: PX52LOC_05500.
5-Carboxyamino-1-(5-phospho-D-ribosyl)imidazole <=> 1-(5-Phospho-D-ribosyl)-5-amino-4-imidazolecarboxylate (R07405, EC 5.4.99.18). Catalysed by 5-(carboxyamino)imidazole ribonucleotide mutase: PX52LOC_05501.
1-(5-Phospho-D-ribosyl)-5-amino-4-imidazolecarboxylate <=> 1-(5'-Phosphoribosyl)-5-amino-4-(N-succinocarboxamide)-imidazole. ATP + 1-(5-Phospho-D-ribosyl)-5-amino-4-imidazolecarboxylate + L-Aspartate <=> ADP + Orthophosphate + 1-(5'-Phosphoribosyl)-5-amino-4-(N-succinocarboxamide)-imidazole (R04591, EC 6.3.2.6). Catalysed by phosphoribosylaminoimidazole-succinocarboxamide synthase: PX52LOC_01424.
1-(5'-Phosphoribosyl)-5-amino-4-(N-succinocarboxamide)-imidazole <=> 1-(5'-Phosphoribosyl)-5-amino-4-imidazolecarboxamide. 1-(5'-Phosphoribosyl)-5-amino-4-(N-succinocarboxamide)-imidazole <=> Fumarate + 1-(5'-Phosphoribosyl)-5-amino-4-imidazolecarboxamide (R04559, EC 4.3.2.2). Catalysed by adenylosuccinate lyase: PX52LOC_07262.
1-(5'-Phosphoribosyl)-5-amino-4-imidazolecarboxamide <=> 1-(5'-Phosphoribosyl)-5-formamido-4-imidazolecarboxamide. 10-Formyltetrahydrofolate + 1-(5'-Phosphoribosyl)-5-amino-4-imidazolecarboxamide <=> Tetrahydrofolate + 1-(5'-Phosphoribosyl)-5-formamido-4-imidazolecarboxamide (R04560, EC 2.1.2.3). Catalysed by phosphoribosylaminoimidazolecarboxamide formyltransferase / IMP cyclohydrolase: PX52LOC_07141.
(2S,3S)-3-Hydroxy-2-methylbutanoyl-CoA <=> 2-Methylacetoacetyl-CoA. (2S,3S)-3-Hydroxy-2-methylbutanoyl-CoA + NAD+ <=> 2-Methylacetoacetyl-CoA + NADH + H+ (R04203, EC 1.1.1.35). Catalysed by 3-hydroxyacyl-CoA dehydrogenase / enoyl-CoA hydratase / 3-hydroxybutyryl-CoA epimerase: PX52LOC_02896.
(2S,3S)-3-Hydroxy-2-methylbutanoyl-CoA <=> 2-Methylbut-2-enoyl-CoA. (2S,3S)-3-Hydroxy-2-methylbutanoyl-CoA <=> 2-Methylbut-2-enoyl-CoA + H2O (R04204, EC 4.2.1.17). Catalysed by 3-hydroxyacyl-CoA dehydrogenase / enoyl-CoA hydratase / 3-hydroxybutyryl-CoA epimerase: PX52LOC_02896.
2-Octaprenyl-6-methoxy-1,4-benzoquinone <=> 2-Octaprenyl-3-methyl-6-methoxy-1,4-benzoquinone. 2-Octaprenyl-6-methoxy-1,4-benzoquinone + S-Adenosyl-L-methionine <=> 2-Octaprenyl-3-methyl-6-methoxy-1,4-benzoquinone + S-Adenosyl-L-homocysteine (R04990). Catalysed by demethylmenaquinone methyltransferase / 2-methoxy-6-polyprenyl-1,4-benzoquinol methylase: PX52LOC_04896.
Ethanol <=> Acetaldehyde. Ethanol + 2 Ferricytochrome c <=> 2 Ferrocytochrome c + Acetaldehyde + 2 H+ (R05198, EC 1.1.2.8). Catalysed by alcohol dehydrogenase (cytochrome c): PX52LOC_05168.
Lathosterol <=> 7-Dehydrocholesterol. Lathosterol + 2 Ferrocytochrome b5 + Oxygen + 2 H+ <=> 7-Dehydrocholesterol + 2 Ferricytochrome b5 + 2 H2O (R07215, EC 1.14.19.20). Catalysed by Delta7-sterol 5-desaturase: PX52LOC_07779.
Diplopterol <=> Squalene. Squalene + H2O <=> Diplopterol (R07323, EC 4.2.1.129). Catalysed by squalene-hopene/tetraprenyl-beta-curcumene cyclase: shc (PX52LOC_02174), PX52LOC_03438.
UDP-glucose <=> Amylose. UDP-glucose + Amylose <=> UDP + Amylose (R00292, EC 2.4.1.11). Catalysed by glycogen synthase: PX52LOC_02480, PX52LOC_04115.
D-Fructose <=> D-Fructose 6-phosphate. ATP + D-Fructose <=> ADP + D-Fructose 6-phosphate (R00760, EC 2.7.1.4). Catalysed by fructokinase: PX52LOC_05033.
(S)-3-Methyl-2-oxopentanoic acid + Enzyme N6-(lipoyl)lysine <=> [Dihydrolipoyllysine-residue (2-methylpropanoyl)transferase] S-(2-methylbutanoyl)dihydrolipoyllysine + CO2 (R04225, EC 1.2.4.4). Catalysed by 2-oxoisovalerate dehydrogenase E1 component subunit alpha: PX52LOC_01244; 2-oxoisovalerate dehydrogenase E1 component subunit beta: PX52LOC_01246.
Prephytoene diphosphate <=> all-trans-Phytoene + Diphosphate (R07270, EC 2.5.1.32). Catalysed by 15-cis-phytoene synthase: PX52LOC_07201.
Episterol + 2 Ferrocytochrome b5 + Oxygen + 2 H+ <=> 5,7,24(28)-Ergostatrienol + 2 Ferricytochrome b5 + 2 H2O (R07505). Catalysed by Delta7-sterol 5-desaturase: PX52LOC_07779.
Enzyme N6-(dihydrolipoyl)lysine + NAD+ <=> Enzyme N6-(lipoyl)lysine + NADH + H+ (R07618, EC 1.8.1.4). Catalysed by dihydrolipoyl dehydrogenase: lpdA_1, lpdA_2.

Other genes on the map
PX52LOC_04273: pyruvate, phosphate dikinase [K01006; EC 2.7.9.1]
PX52LOC_06789: phosphate acyltransferase PlsX [K03621; EC 2.3.1.274]
PX52LOC_01489: acyltransferase [K12251; EC 3.5.1.53]
PX52LOC_05948: choloylglycine hydrolase [K19200]
PX52LOC_08128: choloylglycine hydrolase [K19200]
PX52LOC_00374: CRTAC1 family protein [K21162]
PX52LOC_00375: CRTAC1 family protein [K21162]
PX52LOC_00378: CRTAC1 family protein [K21162]
PX52LOC_00383: CRTAC1 family protein [K21162]
rsxD (PX52LOC_00384): Electron transport complex subunit RsxD [K21163]

Modules complete in this genome
Lysine biosynthesis, DAP aminotransferase pathway, aspartate => lysine (M00527)
Valine/isoleucine biosynthesis, pyruvate => valine / 2-oxobutanoate => isoleucine (M00019)
Cysteine biosynthesis, serine => cysteine (M00021)
Shikimate pathway, phosphoenolpyruvate + erythrose-4P => chorismate (M00022)
Pantothenate biosynthesis, valine/L-aspartate => pantothenate (M00119)
Heme biosynthesis, plants and bacteria, glutamate => heme (M00121)
Lycopene biosynthesis, geranylgeranyl-PP => lycopene (M00097)
Trehalose biosynthesis, D-glucose-1P => trehalose (M00565)
Siroheme biosynthesis, glutamyl-tRNA => siroheme (M00846)
dTDP-L-Rha biosynthesis, Glc-1P => dTDP-L-Rha (M00793)
Ornithine-ammonia cycle (M00978)

Related pathways
Glycolysis / Gluconeogenesis; Citrate cycle (TCA cycle); Pentose phosphate pathway; Ascorbate and aldarate metabolism; Steroid biosynthesis; Ubiquinone and other terpenoid-quinone biosynthesis; Arginine biosynthesis; Purine metabolism; Alanine, aspartate and glutamate metabolism; Glycine, serine and threonine metabolism; Monobactam biosynthesis; Cysteine and methionine metabolism; Valine, leucine and isoleucine degradation; Valine, leucine and isoleucine biosynthesis; Lysine biosynthesis; Penicillin and cephalosporin biosynthesis; Carbapenem biosynthesis; Histidine metabolism; Tryptophan metabolism; Phenylalanine, tyrosine and tryptophan biosynthesis; Novobiocin biosynthesis; Phosphonate and phosphinate metabolism; Cyanoamino acid metabolism; Starch and sucrose metabolism; Streptomycin biosynthesis; Polyketide sugar unit biosynthesis; Acarbose and validamycin biosynthesis; Glycerophospholipid metabolism; Glyoxylate and dicarboxylate metabolism; Butanoate metabolism; Riboflavin metabolism; Pantothenate and CoA biosynthesis; Porphyrin metabolism; Terpenoid backbone biosynthesis; Carotenoid biosynthesis; Sesquiterpenoid and triterpenoid biosynthesis; Biosynthesis of various plant secondary metabolites; Biosynthesis of type II polyketide products; Biosynthesis of enediyne antibiotics
